# Cardiolipin Biosynthesis CL(i-13:0/15:0/15:0/a-25:0) (SMP0232636)

Organism: Homo sapiens
Category: Metabolite Pathway / Metabolic

## Summary
Cardiolipin (CL) is an important component of the inner mitochondrial membrane where it constitutes about 20% of the total lipid composition. It is essential for the optimal function of numerous enzymes that are involved in mitochondrial energy metabolism (Wikipedia). Cardiolipin biosynthesis occurs mainly in the mitochondria, but there also exists an alternative synthesis route for CDP-diacylglycerol that takes place in the endoplasmic reticulum. This second route may supplement this pathway. All membrane-localized enzymes are coloured dark green in the image. First, dihydroxyacetone phosphate (or glycerone phosphate) from glycolysis is used by the cytosolic enzyme glycerol-3-phosphate dehydrogenase [NAD(+)] to synthesize sn-glycerol 3-phosphate. Second, the mitochondrial outer membrane enzyme glycerol-3-phosphate acyltransferase esterifies an acyl-group to the sn-1 position of sn-glycerol 3-phosphate to form 1-acyl-sn-glycerol 3-phosphate (lysophosphatidic acid or LPA). Third, the enzyme 1-acyl-sn-glycerol-3-phosphate acyltransferase converts LPA into phosphatidic acid (PA or 1,2-diacyl-sn-glycerol 3-phosphate) by esterifying an acyl-group to the sn-2 position of the glycerol backbone. PA is then transferred to the inner mitochondrial membrane to continue cardiolipin synthesis. Fourth, magnesium-dependent phosphatidate cytidylyltransferase catalyzes the conversion of PA into CDP-diacylglycerol. Fifth, CDP-diacylglycerol--glycerol-3-phosphate 3-phosphatidyltransferase synthesizes phosphatidylglycerophosphate (PGP). Sixth, phosphatidylglycerophosphatase and protein-tyrosine phosphatase dephosphorylates PGP to form phosphatidylglycerol (PG). Last, cardiolipin synthase catalyzes the synthesis of cardiolipin by transferring a phosphatidyl group from a second CDP-diacylglycerol to PG. It requires a divalent metal cation cofactor.

## Reactions among these elements
1. Dihydroxyacetone phosphate + NADH => Glycerol 3-phosphate + NAD; enzyme: Glycerol-3-phosphate dehydrogenase [NAD(+)], cytoplasmic (GPD1)
2. Isotridecanoyl-CoA + Glycerol 3-phosphate => Coenzyme A + LysoPA(i-13:0/0:0); enzyme: Glycerol-3-phosphate acyltransferase (GPAM)

## Proteins
Glycerol-3-phosphate dehydrogenase [NAD(+)], cytoplasmic (GPD1, P21695); 1-Acyl-sn-glycerol-3-phosphate acyltransferase epsilon (AGPAT5, Q9NUQ2); Phosphatidate cytidylyltransferase 2 (CDS2, O95674); CDP-diacylglycerol--glycerol-3-phosphate 3-phosphatidyltransferase, mitochondrial (PGS1, Q32NB8); Phosphatidylglycerophosphatase and protein-tyrosine phosphatase 1 (PTPMT1, Q8WUK0); Cardiolipin synthase (CRLS1, Q9UJA2); Glycerol-3-phosphate acyltransferase

## Genes in the diagram
GPAM

## Metabolites
Coenzyme A; Cytidine monophosphate; Cytidine triphosphate; Dihydroxyacetone phosphate; Glycerol 3-phosphate; Hydrogen Ion; Isotridecanoyl-CoA; LysoPA(i-13:0/0:0); NAD; NADH; Pentadecanoyl-CoA; PG(16:0/16:0); Phosphate; Pyrophosphate; Water

## References
PMID 16678169, PMID 21173190, PMID 22409430, PMID 18238778, PMID 24549054, PMID 7772607, PMID 14702039, PMID 17974005